# Metabolic pathways - Shewanella polaris (part 4 of 8)
KEGG pathway spol01100
Organism: Shewanella polaris (Prokaryotes > Bacteria > other Gammaproteobacteria > Shewanella)
The steps and any description are KEGG's general ones. This genome's genes are matched to them by orthology.

[Dissimilatory nitrate reduction, nitrate => ammonia (module M00530, complete in this genome)]
2) Nitrite <=> Ammonia. Ammonia + 3 NAD+ + 2 H2O <=> Nitrite + 3 NADH + 3 H+ (R00787, EC 1.7.1.15). Catalysed by nitrite reductase (NADH) large subunit: nirB (FH971_12020); nitrite reductase (NADH) small subunit: nirD (FH971_12015). Alternatively: Ammonia + 2 H2O + 6 Ferricytochrome c <=> Nitrite + 6 Ferrocytochrome c + 6 H+ (R05712, EC 1.7.2.2). Catalysed by nitrite reductase (cytochrome c-552): FH971_04610, nrfA (FH971_16800).

[Leucine biosynthesis, 2-oxoisovalerate => 2-oxoisocaproate (module M00432, complete in this genome)]
1) 3-Methyl-2-oxobutanoic acid + Acetyl-CoA <=> alpha-Isopropylmalate. alpha-Isopropylmalate + CoA <=> Acetyl-CoA + 3-Methyl-2-oxobutanoic acid + H2O (R01213, EC 2.3.3.13). Catalysed by 2-isopropylmalate synthase: leuA (FH971_00545).
2) alpha-Isopropylmalate => (2R,3S)-3-Isopropylmalate. alpha-Isopropylmalate <=> 2-Isopropylmaleate + H2O (R03968, EC 4.2.1.33). Catalysed by 3-isopropylmalate/(R)-2-methylmalate dehydratase large subunit: leuC (FH971_00555); 3-isopropylmalate/(R)-2-methylmalate dehydratase small subunit: leuD (FH971_00560). Then: (2R,3S)-3-Isopropylmalate <=> 2-Isopropylmaleate + H2O (R04001, EC 4.2.1.33). Catalysed by 3-isopropylmalate/(R)-2-methylmalate dehydratase large subunit: leuC; 3-isopropylmalate/(R)-2-methylmalate dehydratase small subunit: leuD.
3) (2R,3S)-3-Isopropylmalate <=> 4-Methyl-2-oxopentanoate. (2R,3S)-3-Isopropylmalate + NAD+ <=> (2S)-2-Isopropyl-3-oxosuccinate + NADH + H+ (R04426, EC 1.1.1.85). Catalysed by 3-isopropylmalate dehydrogenase: leuB (FH971_00550). Then: 4-Methyl-2-oxopentanoate + CO2 <=> (2S)-2-Isopropyl-3-oxosuccinate (R01652). Non-enzymatic.

[dTDP-L-Rha biosynthesis, Glc-1P => dTDP-L-Rha (module M00793, complete in this genome)]
1) D-Glucose 1-phosphate <=> dTDP-glucose. dTTP + D-Glucose 1-phosphate <=> Diphosphate + dTDP-glucose (R02328, EC 2.7.7.24). Catalysed by glucose-1-phosphate thymidylyltransferase: rfbA (FH971_05700).
2) dTDP-glucose <=> dTDP-4-oxo-6-deoxy-D-glucose. dTDP-glucose <=> dTDP-4-oxo-6-deoxy-D-glucose + H2O (R06513, EC 4.2.1.46). Catalysed by dTDP-glucose 4,6-dehydratase: rfbB (FH971_05695).
3) dTDP-4-oxo-6-deoxy-D-glucose <=> dTDP-4-dehydro-beta-L-rhamnose (R06514, EC 5.1.3.13). Catalysed by dTDP-4-dehydrorhamnose 3,5-epimerase: rfbC (FH971_05710).
4) dTDP-4-dehydro-beta-L-rhamnose <=> dTDP-L-rhamnose. dTDP-L-rhamnose + NADP+ <=> dTDP-4-dehydro-beta-L-rhamnose + NADPH + H+ (R02777, EC 1.1.1.133). Catalysed by dTDP-4-dehydrorhamnose reductase: FH971_05635, rfbD (FH971_05705).

[Glycogen biosynthesis, glucose-1P => glycogen/starch (module M00854, complete in this genome)]
1) D-Glucose 1-phosphate <=> UDP-glucose. UTP + D-Glucose 1-phosphate <=> Diphosphate + UDP-glucose (R00289, EC 2.7.7.9). Catalysed by UTP--glucose-1-phosphate uridylyltransferase: galU (FH971_05685), galU (FH971_12715).
2) UDP-glucose <=> Amylose. Reaction R00292. No gene is listed for this step.
3) From the substrate of step 1: D-Glucose 1-phosphate <=> ADP-glucose. ATP + D-Glucose 1-phosphate <=> Diphosphate + ADP-glucose (R00948, EC 2.7.7.27). Catalysed by glucose-1-phosphate adenylyltransferase: glgC (FH971_09125).
4) ADP-glucose <=> Amylose. ADP-glucose + Amylose <=> ADP + Amylose (R02421, EC 2.4.1.21). Catalysed by starch synthase: FH971_09130.
5) Amylose <=> Starch (R02110, EC 2.4.1.18). Catalysed by 1,4-alpha-glucan branching enzyme: glgB (FH971_09110).

[Lipoic acid biosynthesis, plants and bacteria, octanoyl-ACP => dihydrolipoyl-E2/H (module M00881, complete in this genome)]
1) Octanoyl-[acp] <=> [Lipoyl-carrier protein E2]-N6-octanoyl-L-lysine. Octanoyl-[acp] + Lipoyl-carrier protein E2 <=> [Lipoyl-carrier protein E2]-N6-octanoyl-L-lysine + Acyl-carrier protein (R12427, EC 2.3.1.181). Catalysed by lipoyl(octanoyl) transferase: lipB (FH971_03775).
2) [Lipoyl-carrier protein E2]-N6-octanoyl-L-lysine <=> Enzyme N6-(dihydrolipoyl)lysine. [Lipoyl-carrier protein E2]-N6-octanoyl-L-lysine + [Fe-S] cluster scaffold protein carrying a [4Fe-4S]2+ cluster + 2 S-Adenosyl-L-methionine + 2 Reduced [2Fe-2S] ferredoxin + 8 H+ <=> Enzyme N6-(dihydrolipoyl)lysine + [Fe-S] cluster scaffold protein + 2 Hydrogen sulfide + 4 Fe2+ + 2 L-Methionine + 2 5'-Deoxyadenosine + 2 Oxidized [2Fe-2S] ferredoxin (R12423, EC 2.8.1.8). Catalysed by lipoyl synthase: lipA (FH971_03770).
3) From the substrate of step 1: Octanoyl-[acp] <=> [Glycine cleavage system H]-N6-octanoyl-L-lysine. Octanoyl-[acp] + Glycine cleavage system H <=> [Glycine cleavage system H]-N6-octanoyl-L-lysine + Acyl-carrier protein (R12428, EC 2.3.1.181). Catalysed by lipoyl(octanoyl) transferase: lipB.
4) [Glycine cleavage system H]-N6-octanoyl-L-lysine <=> Dihydrolipoylprotein. [Glycine cleavage system H]-N6-octanoyl-L-lysine + [Fe-S] cluster scaffold protein carrying a [4Fe-4S]2+ cluster + 2 S-Adenosyl-L-methionine + 2 Reduced [2Fe-2S] ferredoxin + 8 H+ <=> Dihydrolipoylprotein + [Fe-S] cluster scaffold protein + 2 Hydrogen sulfide + 4 Fe2+ + 2 L-Methionine + 2 5'-Deoxyadenosine + 2 Oxidized [2Fe-2S] ferredoxin (R12424, EC 2.8.1.8). Catalysed by lipoyl synthase: lipA.

[UDP-MurNAc biosynthesis, anhMurNAc => UDP-MurNAc (module M00996, complete in this genome)]
1) 1,6-Anhydro-N-acetyl-beta-muramate <=> N-Acetylmuramic acid 6-phosphate. ATP + 1,6-Anhydro-N-acetyl-beta-muramate + H2O <=> ADP + N-Acetylmuramic acid 6-phosphate (R12755, EC 2.7.1.170). Catalysed by anhydro-N-acetylmuramic acid kinase: FH971_04920.
2) N-Acetylmuramic acid 6-phosphate <=> N-Acetylmuramate. N-Acetylmuramic acid 6-phosphate + H2O <=> N-Acetylmuramate + Orthophosphate (R11785, EC 3.1.3.105). Catalysed by N-acetyl-D-muramate 6-phosphate phosphatase: FH971_09285.
3) N-Acetylmuramate <=> N-Acetylmuramic acid alpha-1-phosphate. N-Acetylmuramate + ATP <=> N-Acetylmuramic acid alpha-1-phosphate + ADP (R11024, EC 2.7.1.221). Catalysed by N-acetylmuramate 1-kinase: FH971_04220.
4) N-Acetylmuramic acid alpha-1-phosphate <=> UDP-N-acetylmuramate. N-Acetylmuramic acid alpha-1-phosphate + UTP <=> UDP-N-acetylmuramate + Diphosphate (R11025, EC 2.7.7.99). Catalysed by N-acetyl-alpha-D-muramate 1-phosphate uridylyltransferase: FH971_04225.

[Serine biosynthesis, glycerate-3P => serine (module M00020, complete in this genome)]
1) 3-Phospho-D-glycerate <=> 3-Phosphonooxypyruvate. 3-Phospho-D-glycerate + NAD+ <=> 3-Phosphonooxypyruvate + NADH + H+ (R01513, EC 1.1.1.95). Catalysed by D-3-phosphoglycerate dehydrogenase / 2-oxoglutarate reductase: serA (FH971_02720).
2) 3-Phosphonooxypyruvate <=> O-Phospho-L-serine. O-Phospho-L-serine + 2-Oxoglutarate <=> 3-Phosphonooxypyruvate + L-Glutamate (R04173, EC 2.6.1.52). Catalysed by phosphoserine aminotransferase: serC.
3) O-Phospho-L-serine <=> L-Serine. O-Phospho-L-serine + H2O <=> L-Serine + Orthophosphate (R00582, EC 3.1.3.3). Catalysed by phosphoserine phosphatase: serB (FH971_15015).

[Phenylalanine biosynthesis, chorismate => phenylpyruvate => phenylalanine (module M00024, complete in this genome)]
1) Chorismate <=> Prephenate (R01715, EC 5.4.99.5). Catalysed by chorismate mutase / prephenate dehydratase: FH971_05220; chorismate mutase / prephenate dehydrogenase: tyrA (FH971_05205).
2) Prephenate <=> Phenylpyruvate. Prephenate <=> Phenylpyruvate + H2O + CO2 (R01373, EC 4.2.1.51). Catalysed by chorismate mutase / prephenate dehydratase: FH971_05220.
3) Phenylpyruvate <=> L-Phenylalanine. L-Phenylalanine + 2-Oxoglutarate <=> Phenylpyruvate + L-Glutamate (R00694, EC 2.6.1.1, 2.6.1.57, 2.6.1.9). Catalysed by aspartate aminotransferase: FH971_09325; histidinol-phosphate aminotransferase: FH971_08465; aromatic-amino-acid transaminase: FH971_09800.

[Proline biosynthesis, glutamate => proline (module M00015, complete in this genome)]
1) L-Glutamate <=> L-Glutamyl 5-phosphate. ATP + L-Glutamate <=> ADP + L-Glutamyl 5-phosphate (R00239, EC 2.7.2.11). Catalysed by glutamate 5-kinase: proB (FH971_15220), proB (FH971_16135).
2) L-Glutamyl 5-phosphate <=> L-Glutamate 5-semialdehyde. L-Glutamate 5-semialdehyde + Orthophosphate + NADP+ <=> L-Glutamyl 5-phosphate + NADPH + H+ (R03313, EC 1.2.1.41). Catalysed by glutamate-5-semialdehyde dehydrogenase: FH971_15215, FH971_16140.
3) L-Glutamate 5-semialdehyde <=> (S)-1-Pyrroline-5-carboxylate. L-Glutamate 5-semialdehyde <=> (S)-1-Pyrroline-5-carboxylate + H2O (R03314). Non-enzymatic.
4) (S)-1-Pyrroline-5-carboxylate <=> L-Proline. L-Proline + NADP+ <=> (S)-1-Pyrroline-5-carboxylate + NADPH + H+ (R01251, EC 1.5.1.2). Catalysed by pyrroline-5-carboxylate reductase: FH971_05500.

[Betaine biosynthesis, choline => betaine (module M00555, complete in this genome)]
1) Choline <=> Betaine aldehyde. Choline + Acceptor <=> Betaine aldehyde + Reduced acceptor (R01025, EC 1.1.99.1). Catalysed by choline dehydrogenase: betA (FH971_10235).
2) Betaine aldehyde <=> Betaine. Betaine aldehyde + NAD+ + H2O <=> Betaine + NADH + 2 H+ (R02565, EC 1.2.1.8). Catalysed by betaine-aldehyde dehydrogenase: betB (FH971_10230). Alternatively: Betaine aldehyde + NADP+ + H2O <=> Betaine + NADPH + 2 H+ (R02566, EC 1.2.1.8). Catalysed by betaine-aldehyde dehydrogenase: betB.

[Phosphatidylethanolamine (PE) biosynthesis, PA => PS => PE (module M00093, complete in this genome)]
1) Phosphatidate <=> CDP-diacylglycerol. CTP + Phosphatidate <=> Diphosphate + CDP-diacylglycerol (R01799, EC 2.7.7.41). Catalysed by phosphatidate cytidylyltransferase: FH971_13290.
2) CDP-diacylglycerol <=> Phosphatidylserine. CDP-diacylglycerol + L-Serine <=> CMP + Phosphatidylserine (R01800, EC 2.7.8.8). Catalysed by CDP-diacylglycerol---serine O-phosphatidyltransferase: pssA (FH971_10370); CDP-diacylglycerol---serine O-phosphatidyltransferase: pssA (FH971_16540).
3) Phosphatidylserine <=> Phosphatidylethanolamine. Phosphatidylserine <=> Phosphatidylethanolamine + CO2 (R02055, EC 4.1.1.65). Catalysed by phosphatidylserine decarboxylase: psd (FH971_17240).

[Arginine biosynthesis, ornithine => arginine (module M00844, complete in this genome)]
1) Carbamoyl phosphate + L-Ornithine <=> L-Citrulline. Carbamoyl phosphate + L-Ornithine <=> Orthophosphate + L-Citrulline (R01398, EC 2.1.3.3). Catalysed by ornithine carbamoyltransferase: FH971_00840.
2) L-Citrulline + L-Aspartate <=> N-(L-Arginino)succinate. ATP + L-Citrulline + L-Aspartate <=> AMP + Diphosphate + N-(L-Arginino)succinate (R01954, EC 6.3.4.5). Catalysed by argininosuccinate synthase: FH971_00845.
3) N-(L-Arginino)succinate <=> L-Arginine + Fumarate. N-(L-Arginino)succinate <=> Fumarate + L-Arginine (R01086, EC 4.3.2.1). Catalysed by argininosuccinate lyase: argH (FH971_00850).

[Cysteine biosynthesis, serine => cysteine (module M00021, complete in this genome)]
1) L-Serine <=> O-Acetyl-L-serine. L-Serine + Acetyl-CoA <=> O-Acetyl-L-serine + CoA (R00586, EC 2.3.1.30). Catalysed by serine O-acetyltransferase: cysE (FH971_07680).
2) O-Acetyl-L-serine + Hydrogen sulfide <=> L-Cysteine. O-Acetyl-L-serine + Hydrogen sulfide <=> L-Cysteine + Acetate (R00897, EC 2.5.1.47). Catalysed by cysteine synthase: cysK (FH971_07415), FH971_10575.

[Glutathione biosynthesis, glutamate => glutathione (module M00118, complete in this genome)]
1) L-Glutamate <=> gamma-L-Glutamyl-L-cysteine. ATP + L-Glutamate + L-Cysteine <=> ADP + Orthophosphate + gamma-L-Glutamyl-L-cysteine (R00894, EC 6.3.2.2). Catalysed by glutamate---cysteine ligase: FH971_14690.
2) gamma-L-Glutamyl-L-cysteine <=> Glutathione. ATP + gamma-L-Glutamyl-L-cysteine + Glycine <=> ADP + Orthophosphate + Glutathione (R00497, EC 6.3.2.3). Catalysed by glutathione synthase: gshB (FH971_02600).

[Phosphate acetyltransferase-acetate kinase pathway, acetyl-CoA => acetate (module M00579, complete in this genome)]
1) Acetyl-CoA <=> Acetyl phosphate. Acetyl-CoA + Orthophosphate <=> CoA + Acetyl phosphate (R00230, EC 2.3.1.8). Catalysed by phosphate acetyltransferase: FH971_07385.
2) Acetyl phosphate <=> Acetate. ATP + Acetate <=> ADP + Acetyl phosphate (R00315, EC 2.7.2.1). Catalysed by acetate kinase: FH971_07390.

[Proline degradation, proline => glutamate (module M00970, complete in this genome)]
1) L-Proline <=> (S)-1-Pyrroline-5-carboxylate. L-Proline + Quinone <=> (S)-1-Pyrroline-5-carboxylate + Hydroquinone (R01253, EC 1.5.5.2). Catalysed by RHH-type transcriptional regulator, proline utilization regulon repressor / proline dehydrogenase / delta 1-pyrroline-5-carboxylate dehydrogenase: putA (FH971_02770), putA (FH971_10035).
2) (S)-1-Pyrroline-5-carboxylate <=> L-Glutamate 5-semialdehyde. L-Glutamate 5-semialdehyde <=> (S)-1-Pyrroline-5-carboxylate + H2O (R03314). Non-enzymatic.
3) L-Glutamate 5-semialdehyde <=> L-Glutamate. L-Glutamate 5-semialdehyde + NADP+ + H2O <=> L-Glutamate + NADPH + H+ (R13148, EC 1.2.1.88). Catalysed by RHH-type transcriptional regulator, proline utilization regulon repressor / proline dehydrogenase / delta 1-pyrroline-5-carboxylate dehydrogenase: putA.

[Reductive pentose phosphate cycle (Calvin cycle) (module M00165, partly present)]
1) CO2 + D-Ribulose 1,5-bisphosphate <=> 3-Phospho-D-glycerate. Reaction R00024. No gene is listed for this step.
2) 3-Phospho-D-glycerate <=> 3-Phospho-D-glyceroyl phosphate. Reaction R01512 (FH971_16660), as in step 4 of module M00003.
3) 3-Phospho-D-glyceroyl phosphate <=> D-Glyceraldehyde 3-phosphate. Reaction R01061 (FH971_10270, gap), as in step 5 of module M00003.
4) D-Glyceraldehyde 3-phosphate <=> Glycerone phosphate. Reaction R01015 (FH971_15125), as in step 6 of module M00003.
5) D-Glyceraldehyde 3-phosphate + Glycerone phosphate <=> D-Fructose 1,6-bisphosphate. Reaction R01068 (FH971_16655), as in step 7 of module M00003.
6) D-Fructose 1,6-bisphosphate <=> D-Fructose 6-phosphate. Reaction R00762 (FH971_02545), as in step 8 of module M00003.
7) D-Fructose 6-phosphate + D-Glyceraldehyde 3-phosphate <=> D-Erythrose 4-phosphate + D-Xylulose 5-phosphate. Reaction R01067 (tkt), as in step 8 of module M00004.
8) D-Erythrose 4-phosphate + Glycerone phosphate <=> Sedoheptulose 1,7-bisphosphate. Sedoheptulose 1,7-bisphosphate <=> Glycerone phosphate + D-Erythrose 4-phosphate (R01829, EC 4.1.2.13). Catalysed by fructose-bisphosphate aldolase, class II: FH971_16655.
9) From the product of step 7: D-Erythrose 4-phosphate + D-Fructose 6-phosphate <=> Sedoheptulose 7-phosphate + D-Glyceraldehyde 3-phosphate. Reaction R08575 (tal), as in step 7 of module M00004.
10) From the product of step 8: Sedoheptulose 1,7-bisphosphate <=> Sedoheptulose 7-phosphate. Reaction R01845. No gene is listed for this step.
11) Sedoheptulose 7-phosphate + D-Glyceraldehyde 3-phosphate <=> D-Ribose 5-phosphate + D-Xylulose 5-phosphate. Reaction R01641 (tkt), as in step 6 of module M00004.
12) D-Ribose 5-phosphate <=> D-Ribulose 5-phosphate. Reaction R01056 (rpiA), as in step 5 of module M00004.
13) From the product of step 11: D-Xylulose 5-phosphate <=> D-Ribulose 5-phosphate. Reaction R01529 (FH971_01735), as in step 4 of module M00004.
14) D-Ribulose 5-phosphate <=> D-Ribulose 1,5-bisphosphate. ATP + D-Ribulose 5-phosphate <=> ADP + D-Ribulose 1,5-bisphosphate (R01523, EC 2.7.1.19). Catalysed by phosphoribulokinase: FH971_17080.

[Heme biosynthesis, plants and bacteria, glutamate => heme (module M00121, partly present)]
1) L-Glutamate <=> L-Glutamyl-tRNA(Glu). tRNA(Glu) + L-Glutamate + ATP <=> L-Glutamyl-tRNA(Glu) + Diphosphate + AMP (R05578, EC 6.1.1.17). Catalysed by glutamyl-tRNA synthetase: gltX (FH971_06250).
2) L-Glutamyl-tRNA(Glu) <=> (S)-4-Amino-5-oxopentanoate. L-Glutamyl-tRNA(Glu) + NADPH + H+ <=> (S)-4-Amino-5-oxopentanoate + tRNA(Glu) + NADP+ (R04109, EC 1.2.1.70). Catalysed by glutamyl-tRNA reductase: hemA (FH971_03945).
3) (S)-4-Amino-5-oxopentanoate <=> 5-Aminolevulinate. 5-Aminolevulinate <=> (S)-4-Amino-5-oxopentanoate (R02272, EC 5.4.3.8). Catalysed by glutamate-1-semialdehyde 2,1-aminomutase: hemL (FH971_04880).
4) 5-Aminolevulinate <=> Porphobilinogen. 2 5-Aminolevulinate <=> Porphobilinogen + 2 H2O (R00036, EC 4.2.1.24). Catalysed by porphobilinogen synthase: hemB (FH971_02230), hemB (FH971_03570).
5) Porphobilinogen <=> Hydroxymethylbilane. 4 Porphobilinogen + H2O <=> Hydroxymethylbilane + 4 Ammonia (R00084, EC 2.5.1.61). Catalysed by hydroxymethylbilane synthase: hemC (FH971_02115).
6) Hydroxymethylbilane <=> Uroporphyrinogen III. Reaction R03165. No gene is listed for this step.
7) Uroporphyrinogen III <=> Coproporphyrinogen III. Uroporphyrinogen III <=> Coproporphyrinogen III + 4 CO2 (R03197, EC 4.1.1.37). Catalysed by uroporphyrinogen decarboxylase: hemE (FH971_02305).
8) Coproporphyrinogen III <=> Protoporphyrinogen IX. Coproporphyrinogen III + Oxygen <=> Protoporphyrinogen IX + 2 CO2 + 2 H2O (R03220, EC 1.3.3.3). Catalysed by coproporphyrinogen III oxidase: hemF (FH971_00150). Alternatively: Coproporphyrinogen III + 2 S-Adenosyl-L-methionine <=> Protoporphyrinogen IX + 2 CO2 + 2 L-Methionine + 2 5'-Deoxyadenosine (R06895, EC 1.3.98.3). Catalysed by oxygen-independent coproporphyrinogen III oxidase: hemN (FH971_00230).
9) Protoporphyrinogen IX <=> Protoporphyrin. Protoporphyrinogen IX + 3 Quinone <=> Protoporphyrin + 3 Hydroquinone (R09489, EC 1.3.5.3). Catalysed by menaquinone-dependent protoporphyrinogen oxidase: hemG (FH971_00085), hemG (FH971_00095), hemG (FH971_15915).
10) Protoporphyrin <=> Heme. Protoporphyrin + Fe2+ <=> Heme + 2 H+ (R00310, EC 4.98.1.1). Catalysed by protoporphyrin/coproporphyrin ferrochelatase: FH971_05530.

[Reductive citrate cycle (Arnon-Buchanan cycle) (module M00173, partly present)]
1) Acetyl-CoA <=> Pyruvate. Reaction R01196 or R10866. No gene is listed for this step.
2) Pyruvate <=> Phosphoenolpyruvate. ATP + Pyruvate + H2O <=> AMP + Phosphoenolpyruvate + Orthophosphate (R00199, EC 2.7.9.2). Catalysed by pyruvate, water dikinase: ppsA (FH971_11485).
3) Phosphoenolpyruvate <=> Oxaloacetate. Orthophosphate + Oxaloacetate <=> H2O + Phosphoenolpyruvate + CO2 (R00345, EC 4.1.1.31). Catalysed by phosphoenolpyruvate carboxylase: FH971_00820.
4) Oxaloacetate <=> (S)-Malate. Reaction R00342 (mdh), as in step 10 of module M00009.
5) (S)-Malate <=> Fumarate. Reaction R01082 (FH971_09160, aspA), as in step 9 of module M00009.
6) Fumarate <=> Succinate. Reaction R02164 (FH971_02195, sdhA, FH971_11720, sdhC, sdhD, FH971_02200, FH971_02190), as in step 8 of module M00009.
7) Succinate <=> Succinyl-CoA. Reaction R00405 (sucD, sucC), as in step 7 of module M00009.
8) Succinyl-CoA <=> 2-Oxoglutarate. Reaction R01197. No gene is listed for this step.
9) 2-Oxoglutarate <=> Isocitrate. Reaction R00267 (FH971_11325), as in step 3 of module M00009.
10) Isocitrate <=> cis-Aconitate. Reaction R01900 (acnA, acnB), as in step 2 of module M00009.
11) cis-Aconitate <=> Citrate. Reaction R01325 (acnA, acnB), as in step 2 of module M00009.
12) Citrate <=> (3S)-Citryl-CoA. Reaction R01322. No gene is listed for this step.
13) (3S)-Citryl-CoA <=> Oxaloacetate + Acetyl-CoA. Reaction R00354. No gene is listed for this step.

[C5 isoprenoid biosynthesis, non-mevalonate pathway (module M00096, partly present)]
1) D-Glyceraldehyde 3-phosphate + Pyruvate <=> 1-Deoxy-D-xylulose 5-phosphate. Pyruvate + D-Glyceraldehyde 3-phosphate <=> 1-Deoxy-D-xylulose 5-phosphate + CO2 (R05636, EC 2.2.1.7). Catalysed by 1-deoxy-D-xylulose-5-phosphate synthase: FH971_05885.
2) 1-Deoxy-D-xylulose 5-phosphate <=> 2-C-Methyl-D-erythritol 4-phosphate. 2-C-Methyl-D-erythritol 4-phosphate + NADP+ <=> 1-Deoxy-D-xylulose 5-phosphate + NADPH + H+ (R05688, EC 1.1.1.267). Catalysed by 1-deoxy-D-xylulose-5-phosphate reductoisomerase: ispC (FH971_13285).
3) 2-C-Methyl-D-erythritol 4-phosphate <=> 4-(Cytidine 5'-diphospho)-2-C-methyl-D-erythritol. 2-C-Methyl-D-erythritol 4-phosphate + CTP <=> 4-(Cytidine 5'-diphospho)-2-C-methyl-D-erythritol + Diphosphate (R05633, EC 2.7.7.60). Catalysed by 2-C-methyl-D-erythritol 4-phosphate cytidylyltransferase: ispD (FH971_14810).
4) 4-(Cytidine 5'-diphospho)-2-C-methyl-D-erythritol <=> 2-Phospho-4-(cytidine 5'-diphospho)-2-C-methyl-D-erythritol. 4-(Cytidine 5'-diphospho)-2-C-methyl-D-erythritol + ATP <=> 2-Phospho-4-(cytidine 5'-diphospho)-2-C-methyl-D-erythritol + ADP (R05634, EC 2.7.1.148). Catalysed by 4-diphosphocytidyl-2-C-methyl-D-erythritol kinase: ispE (FH971_03935).
5) 2-Phospho-4-(cytidine 5'-diphospho)-2-C-methyl-D-erythritol <=> 2-C-Methyl-D-erythritol 2,4-cyclodiphosphate. 2-Phospho-4-(cytidine 5'-diphospho)-2-C-methyl-D-erythritol <=> 2-C-Methyl-D-erythritol 2,4-cyclodiphosphate + CMP (R05637, EC 4.6.1.12). Catalysed by 2-C-methyl-D-erythritol 2,4-cyclodiphosphate synthase: ispF (FH971_14805).
6) 2-C-Methyl-D-erythritol 2,4-cyclodiphosphate <=> 1-Hydroxy-2-methyl-2-butenyl 4-diphosphate. 2-C-Methyl-D-erythritol 2,4-cyclodiphosphate + 2 Reduced ferredoxin <=> 1-Hydroxy-2-methyl-2-butenyl 4-diphosphate + H2O + 2 Oxidized ferredoxin (R08689, EC 1.17.7.1). Catalysed by (E)-4-hydroxy-3-methylbut-2-enyl-diphosphate synthase: ispG (FH971_14460). Alternatively: 1-Hydroxy-2-methyl-2-butenyl 4-diphosphate + H2O + Oxidized flavodoxin <=> 2-C-Methyl-D-erythritol 2,4-cyclodiphosphate + Reduced flavodoxin (R10859, EC 1.17.7.3). Catalysed by (E)-4-hydroxy-3-methylbut-2-enyl-diphosphate synthase: ispG.
7) 1-Hydroxy-2-methyl-2-butenyl 4-diphosphate <=> Isopentenyl diphosphate. 1-Hydroxy-2-methyl-2-butenyl 4-diphosphate + 2 Reduced ferredoxin + 2 H+ <=> Isopentenyl diphosphate + 2 Oxidized ferredoxin + H2O (R05884, EC 1.17.7.4). Catalysed by 4-hydroxy-3-methylbut-2-en-1-yl diphosphate reductase: ispH (FH971_05365).
8) Isopentenyl diphosphate <=> Dimethylallyl diphosphate. Reaction R01123. No gene is listed for this step.

[Pimeloyl-ACP biosynthesis, BioC-BioH pathway, malonyl-ACP => pimeloyl-ACP (module M00572, partly present)]
1) Malonyl-[acyl-carrier protein] <=> Malonyl-[acp] methyl ester. S-Adenosyl-L-methionine + Malonyl-[acyl-carrier protein] <=> S-Adenosyl-L-homocysteine + Malonyl-[acp] methyl ester (R09543, EC 2.1.1.197). Catalysed by malonyl-CoA O-methyltransferase: FH971_12175.
2) Malonyl-[acp] methyl ester <=> 3-Ketoglutaryl-[acp] methyl ester. Malonyl-[acp] methyl ester + Malonyl-[acyl-carrier protein] <=> 3-Ketoglutaryl-[acp] methyl ester + CO2 + Acyl-carrier protein (R10115, EC 2.3.1.179, 2.3.1.41). Catalysed by 3-oxoacyl-[acyl-carrier-protein] synthase I: FH971_01530, fabB; 3-oxoacyl-[acyl-carrier-protein] synthase II: FH971_01515, fabF.
3) 3-Ketoglutaryl-[acp] methyl ester <=> 3-Hydroxyglutaryl-[acp] methyl ester. 3-Ketoglutaryl-[acp] methyl ester + NADPH + H+ <=> 3-Hydroxyglutaryl-[acp] methyl ester + NADP+ (R10116, EC 1.1.1.100). Catalysed by 3-oxoacyl-[acyl-carrier protein] reductase: fabG, FH971_12950.
4) 3-Hydroxyglutaryl-[acp] methyl ester <=> Enoylglutaryl-[acp] methyl ester. 3-Hydroxyglutaryl-[acp] methyl ester <=> Enoylglutaryl-[acp] methyl ester + H2O (R10117, EC 4.2.1.59). Catalysed by 3-hydroxyacyl-[acyl-carrier-protein] dehydratase: fabZ.
5) Enoylglutaryl-[acp] methyl ester <=> Glutaryl-[acp] methyl ester. Reaction R10118. No gene is listed for this step.
6) Glutaryl-[acp] methyl ester <=> 3-Ketopimeloyl-[acp] methyl ester. Glutaryl-[acp] methyl ester + Malonyl-[acyl-carrier protein] <=> 3-Ketopimeloyl-[acp] methyl ester + CO2 + Acyl-carrier protein (R10119, EC 2.3.1.179, 2.3.1.41). Catalysed by 3-oxoacyl-[acyl-carrier-protein] synthase I: FH971_01530, fabB; 3-oxoacyl-[acyl-carrier-protein] synthase II: FH971_01515, fabF.
7) 3-Ketopimeloyl-[acp] methyl ester <=> 3-Hydroxypimeloyl-[acp] methyl ester. 3-Ketopimeloyl-[acp] methyl ester + NADPH + H+ <=> 3-Hydroxypimeloyl-[acp] methyl ester + NADP+ (R10120, EC 1.1.1.100). Catalysed by 3-oxoacyl-[acyl-carrier protein] reductase: fabG, FH971_12950.
8) 3-Hydroxypimeloyl-[acp] methyl ester <=> Enoylpimeloyl-[acp] methyl ester. 3-Hydroxypimeloyl-[acp] methyl ester <=> Enoylpimeloyl-[acp] methyl ester + H2O (R10121, EC 4.2.1.59). Catalysed by 3-hydroxyacyl-[acyl-carrier-protein] dehydratase: fabZ.
9) Enoylpimeloyl-[acp] methyl ester <=> Pimeloyl-[acyl-carrier protein] methyl ester. Reaction R10122. No gene is listed for this step.
10) Pimeloyl-[acyl-carrier protein] methyl ester <=> Pimeloyl-[acyl-carrier protein]. Pimeloyl-[acyl-carrier protein] methyl ester + H2O <=> Pimeloyl-[acyl-carrier protein] + Methanol (R09725, EC 3.1.1.85). Catalysed by pimeloyl-[acyl-carrier protein] methyl ester esterase: bioH (FH971_01125).

[Formaldehyde assimilation, serine pathway (module M00346, partly present)]
1) Glycine <=> L-Serine. 5,10-Methylenetetrahydrofolate + Glycine + H2O <=> Tetrahydrofolate + L-Serine (R00945, EC 2.1.2.1). Catalysed by glycine hydroxymethyltransferase: FH971_14915.
2) L-Serine <=> Hydroxypyruvate. L-Serine + Glyoxylate <=> Hydroxypyruvate + Glycine (R00588, EC 2.6.1.45). Catalysed by alanine-glyoxylate transaminase / serine-glyoxylate transaminase / serine-pyruvate transaminase: FH971_02005.
3) Hydroxypyruvate <=> D-Glycerate. D-Glycerate + NAD+ <=> Hydroxypyruvate + NADH + H+ (R01388, EC 1.1.1.29). Catalysed by glycerate dehydrogenase: FH971_04235.
4) D-Glycerate <=> 2-Phospho-D-glycerate. D-Glycerate + ATP <=> 2-Phospho-D-glycerate + ADP (R08572, EC 2.7.1.165). Catalysed by glycerate 2-kinase: FH971_06700.
5) 2-Phospho-D-glycerate <=> Phosphoenolpyruvate. Reaction R00658 (eno, FH971_14820), as in step 2 of module M00003.
6) Phosphoenolpyruvate <=> Oxaloacetate. Reaction R00345 (FH971_00820), as in step 3 of module M00173.
7) Oxaloacetate <=> (S)-Malate. Reaction R00342 (mdh), as in step 10 of module M00009.
8) (S)-Malate <=> L-Malyl-CoA. Reaction R01256. No gene is listed for this step.
9) L-Malyl-CoA <=> Glyoxylate. Reaction R00473. No gene is listed for this step.
10) Glyoxylate <=> Glycine. Reaction R00588 (FH971_02005), as in step 2 of module M00346.

[De novo pyrimidine biosynthesis, glutamine (+ PRPP) => UMP (module M00051, partly present)]
1) L-Glutamine <=> Carbamoyl phosphate. 2 ATP + L-Glutamine + HCO3- + H2O <=> 2 ADP + Orthophosphate + L-Glutamate + Carbamoyl phosphate (R00575, EC 6.3.5.5). Catalysed by carbamoyl-phosphate synthase large subunit: carB (FH971_15175); carbamoyl-phosphate synthase small subunit: carA (FH971_15180).
2) Carbamoyl phosphate <=> N-Carbamoyl-L-aspartate. Carbamoyl phosphate + L-Aspartate <=> Orthophosphate + N-Carbamoyl-L-aspartate (R01397, EC 2.1.3.2). Catalysed by aspartate carbamoyltransferase catalytic subunit: FH971_04885.
3) N-Carbamoyl-L-aspartate <=> (S)-Dihydroorotate. (S)-Dihydroorotate + H2O <=> N-Carbamoyl-L-aspartate (R01993, EC 3.5.2.3). Catalysed by dihydroorotase: pyrC (FH971_02870).
4) (S)-Dihydroorotate <=> Orotate. (S)-Dihydroorotate + Fumarate <=> Orotate + Succinate (R01867, EC 1.3.98.1). Catalysed by dihydroorotate dehydrogenase (fumarate): FH971_08915. Alternatively: (S)-Dihydroorotate + Quinone <=> Orotate + Hydroquinone (R01868, EC 1.3.5.2). Catalysed by dihydroorotate dehydrogenase: pyrD (FH971_11135).
5) Orotate + 5-Phospho-alpha-D-ribose 1-diphosphate <=> Orotidine 5'-phosphate. Orotidine 5'-phosphate + Diphosphate <=> Orotate + 5-Phospho-alpha-D-ribose 1-diphosphate (R01870, EC 2.4.2.10). Catalysed by orotate phosphoribosyltransferase: pyrE (FH971_00480).
6) Orotidine 5'-phosphate <=> UMP. Orotidine 5'-phosphate <=> UMP + CO2 (R00965, EC 4.1.1.23). Catalysed by orotidine-5'-phosphate decarboxylase: pyrF (FH971_09360).

[Methionine salvage pathway (module M00034, partly present)]
1) L-Methionine <=> S-Adenosyl-L-methionine. Orthophosphate + Diphosphate + S-Adenosyl-L-methionine <=> ATP + L-Methionine + H2O (R00177, EC 2.5.1.6). Catalysed by S-adenosylmethionine synthetase: FH971_16675.
2) S-Adenosyl-L-methionine <=> S-Adenosylmethioninamine. S-Adenosyl-L-methionine + H+ <=> S-Adenosylmethioninamine + CO2 (R00178, EC 4.1.1.50). Catalysed by S-adenosylmethionine decarboxylase: FH971_08385.
3) S-Adenosylmethioninamine <=> 5'-Methylthioadenosine. S-Adenosylmethioninamine + Putrescine <=> 5'-Methylthioadenosine + Spermidine (R01920, EC 2.5.1.16). Catalysed by spermidine synthase: FH971_10045, FH971_16950.
4) 5'-Methylthioadenosine <=> 5-Methylthio-D-ribose. 5'-Methylthioadenosine + H2O <=> Adenine + 5-Methylthio-D-ribose (R01401, EC 3.2.2.9). Catalysed by adenosylhomocysteine nucleosidase: FH971_04955.
5) 5-Methylthio-D-ribose <=> S-Methyl-5-thio-D-ribose 1-phosphate. Reaction R04143. No gene is listed for this step.
- Alternative to steps 4-5: 5'-Methylthioadenosine <=> S-Methyl-5-thio-D-ribose 1-phosphate. 5'-Methylthioadenosine + Orthophosphate <=> Adenine + S-Methyl-5-thio-D-ribose 1-phosphate (R01402, EC 2.4.2.28). Catalysed by purine-nucleoside/S-methyl-5'-thioadenosine phosphorylase / adenosine deaminase: pgeF (FH971_16555).
6) S-Methyl-5-thio-D-ribose 1-phosphate <=> S-Methyl-5-thio-D-ribulose 1-phosphate. Reaction R04420. No gene is listed for this step.
7) S-Methyl-5-thio-D-ribulose 1-phosphate <=> 2,3-Diketo-5-methylthiopentyl-1-phosphate. Reaction R07392. No gene is listed for this step.
8) 2,3-Diketo-5-methylthiopentyl-1-phosphate <=> 2-Hydroxy-3-keto-5-methylthiopentenyl-1-phosphate. Reaction R07393. No gene is listed for this step.
9) 2-Hydroxy-3-keto-5-methylthiopentenyl-1-phosphate <=> 1,2-Dihydroxy-5-(methylthio)pent-1-en-3-one. Reaction R07394. No gene is listed for this step.
- Alternative to steps 8-9: 2,3-Diketo-5-methylthiopentyl-1-phosphate <=> 1,2-Dihydroxy-5-(methylthio)pent-1-en-3-one. 2,3-Diketo-5-methylthiopentyl-1-phosphate + H2O <=> 1,2-Dihydroxy-5-(methylthio)pent-1-en-3-one + Orthophosphate (R07395, EC 3.1.3.77). Catalysed by enolase-phosphatase E1: mtnC (FH971_19975).
10) 1,2-Dihydroxy-5-(methylthio)pent-1-en-3-one <=> 4-Methylthio-2-oxobutanoic acid. Reaction R07364. No gene is listed for this step.
11) 4-Methylthio-2-oxobutanoic acid <=> L-Methionine. 4-Methylthio-2-oxobutanoic acid + L-Glutamate <=> L-Methionine + 2-Oxoglutarate (R07396, EC 2.6.1.57). Catalysed by aromatic-amino-acid transaminase: FH971_09800.

[Photorespiration (module M00532, partly present)]
1) D-Ribulose 1,5-bisphosphate <=> 2-Phosphoglycolate + 3-Phospho-D-glycerate. Reaction R03140. No gene is listed for this step.
2) 2-Phosphoglycolate <=> Glycolate. 2-Phosphoglycolate + H2O <=> Glycolate + Orthophosphate (R01334, EC 3.1.3.18). Catalysed by phosphoglycolate phosphatase: FH971_01740, FH971_12105.
3) Glycolate + Oxygen <=> Glyoxylate + Hydrogen peroxide. Reaction R00475. No gene is listed for this step.
4) Hydrogen peroxide => Oxygen. 2 Hydrogen peroxide <=> Oxygen + 2 H2O (R00009, EC 1.11.1.6). Catalysed by catalase: FH971_02745.
5) From the product of step 3: Glyoxylate + L-Glutamate <=> 2-Oxoglutarate + Glycine. Glycine + 2-Oxoglutarate <=> Glyoxylate + L-Glutamate (R00372, EC 2.6.1.44). Catalysed by alanine-glyoxylate transaminase / serine-glyoxylate transaminase / serine-pyruvate transaminase: FH971_02005.
- Alternative to step 5: Glyoxylate <=> Glycine. L-Alanine + Glyoxylate <=> Pyruvate + Glycine (R00369, EC 2.6.1.44). Catalysed by alanine-glyoxylate transaminase / serine-glyoxylate transaminase / serine-pyruvate transaminase: FH971_02005.
